One subsystem of Bacteroides_34 (cgj-tang/MAMBO_MCMC_run), a genome-scale metabolic model of an organism or community that the file does not name: 17 reactions and 26 genes.
The model file names no subsystems; reactions are grouped by the subsystem or pathway that their identifiers have in BiGG, VMH, KEGG or MetaCyc, so a group may be only a fragment of its pathway.

1. L-1-Pyrroline-5-carboxylate:NAD+ oxidoreductase, EC 1.5.1.12
   2 H2O + NAD + 1-Pyrroline-5-carboxylate <=> NADH + L-Glutamate + H+  (cytosol_0)
   Genes: kb|g.2291.peg.2766

2. L-Glutamate:ammonia ligase (ADP-forming), EC 6.3.1.2
   ATP + NH3 + L-Glutamate => ADP + Phosphate + L-Glutamine + H+  (cytosol_0)
   Genes: ((kb|g.2291.peg.2878) or (kb|g.2291.peg.4242)) or (kb|g.2291.peg.1837)

3. L-Glutamine:D-fructose-6-phosphate aminotransferase (hexose, EC 2.6.1.16
   L-Glutamine + D-fructose-6-phosphate <=> L-Glutamate + D-Glucosamine phosphate  (cytosol_0)
   Genes: kb|g.2291.peg.545

4. L-Glutamate 1-carboxy-lyase, EC 4.1.1.15
   L-Glutamate + H+ => CO2 + GABA  (cytosol_0)
   Genes: kb|g.2291.peg.571

5. L-Aspartate:2-oxoglutarate aminotransferase, EC 2.6.1.1
   2-Oxoglutarate + L-Aspartate <=> L-Glutamate + Oxaloacetate  (cytosol_0)
   Genes: (kb|g.2291.peg.508) or (kb|g.2291.peg.3644) or (kb|g.2291.peg.790) or (kb|g.2291.peg.2211) or (kb|g.2291.peg.212) or (kb|g.2291.peg.152)

6. L-Glutamate:NADP+ oxidoreductase (transaminating), EC 1.4.1.13
   NADP + 2 L-Glutamate <=> NADPH + 2-Oxoglutarate + L-Glutamine + H+  (cytosol_0)
   Genes: (kb|g.2291.peg.459) and (kb|g.2291.peg.565)

7. L-Glutamate:NADP+ oxidoreductase (deaminating), EC 1.4.1.3, 1.4.1.4
   H2O + NADP + L-Glutamate <=> NADPH + NH3 + 2-Oxoglutarate + H+  (cytosol_0)
   Genes: kb|g.2291.peg.1668

8. L-Glutamate:NAD+ oxidoreductase (deaminating), EC 1.4.1.2, 1.4.1.3, 1.4.1.4
   H2O + NAD + L-Glutamate <=> NADH + NH3 + 2-Oxoglutarate + H+  (cytosol_0)
   Genes: (kb|g.2291.peg.1659) or (kb|g.2291.peg.1668)

9. L-Glutamine amidohydrolase, EC 3.5.1.2, 3.5.1.38, 6.3.5.4
   H2O + L-Glutamine => NH3 + L-Glutamate  (cytosol_0)
   Genes: (kb|g.2291.peg.734) or (kb|g.2291.peg.2922)

10. L-aspartate:L-glutamine amido-ligase (AMP-forming), EC 6.3.5.4
   H2O + ATP + L-Aspartate + L-Glutamine => PPi + AMP + L-Glutamate + L-Asparagine  (cytosol_0)
   Genes: kb|g.2291.peg.744

11. L-Asparagine amidohydrolase, EC 3.5.1.1, 3.5.1.38
   H2O + L-Asparagine => NH3 + L-Aspartate  (cytosol_0)
   Genes: kb|g.2291.peg.4064

12. L-Aspartic acid:oxygen oxidoreductase (deaminating), EC 1.4.3.16, 1.4.3.2
   H2O + O2 + L-Aspartate => NH3 + H2O2 + Oxaloacetate  (cytosol_0)
   Genes: kb|g.2291.peg.1555

13. L-Citrulline:L-aspartate ligase (AMP-forming), EC 6.3.4.5
   ATP + L-Aspartate + Citrulline <=> PPi + AMP + L-Argininosuccinate  (cytosol_0)
   Genes: kb|g.2291.peg.75

14. N-(L-Argininosuccinate) arginie-lyase, EC 4.3.2.1
   L-Argininosuccinate <=> L-Arginine + Fumarate  (cytosol_0)
   Genes: kb|g.2291.peg.1840

15. L-Aspartate ammonia-lyase, EC 3.5.1.38, 4.3.1.1
   L-Aspartate <=> NH3 + Fumarate  (cytosol_0)
   Genes: kb|g.2291.peg.961

16. L-Aspartate:ammonia ligase (AMP-forming), EC 6.3.1.1, 6.3.5.4
   ATP + NH3 + L-Aspartate => PPi + AMP + L-Asparagine  (cytosol_0)
   Genes: kb|g.2291.peg.832

17. L-Alanine:NAD+ oxidoreductase (deaminating), EC 1.4.1.1
   H2O + NAD + L-Alanine <=> NADH + NH3 + Pyruvate + H+  (cytosol_0)
   Genes: kb|g.2291.peg.2127

Subsystem: Alanine, aspartate and glutamate metabolism